One subsystem of Path2Models BMID000000140724, a genome-scale metabolic model of Bacillus amyloliquefaciens subsp. plantarum CAU B946: 42 reactions and 35 genes.
The model assigns no subsystems; reactions are grouped by the KEGG pathway of their KEGG reaction, so a group may be only a fragment of its pathway. Arrows are two-way because the pipeline did not curate directions.

- ATP + L-aspartate(1-) <=> 4-phosphonato-L-aspartic acid(2-) + ADP in the intracellular. ATP:L-aspartate 4-phosphotransferase (EC 2.7.2.4), encoded by BACAU_0340 or BACAU_1631 or BACAU_2570.
- H(+) + 4-phosphonato-L-aspartic acid(2-) + NADPH <=> L-aspartate 4-semialdehyde + NADP(+) + phosphate in the intracellular. L-Aspartate-4-semialdehyde:NADP+ oxidoreductase (phosphorylating) (EC 1.2.1.11), encoded by BACAU_1630.
- H(+) + NADH(2-) + L-aspartate 4-semialdehyde <=> L-homoserine zwitterion + NAD(+) in the intracellular. L-Homoserine:NAD+ oxidoreductase (EC 1.1.1.3), encoded by BACAU_2966.
- H(+) + L-aspartate 4-semialdehyde + NADPH <=> L-homoserine zwitterion + NADP(+) in the intracellular. L-homoserine:NADP+ oxidoreductase (EC 1.1.1.3), encoded by BACAU_2966.
- CoA + O-succinyl-L-homoserinate(1-) <=> L-homoserine zwitterion + succinyl-CoA(5-) in the intracellular. Succinyl-CoA:L-homoserine O-succinyltransferase (EC 2.3.1.46), encoded by BACAU_2011.
- H(+) + NADH(2-) + 3-mercaptopyruvate <=> NAD(+) + 3-Mercaptolactate in the intracellular. 3-Mercaptolactate:NAD+ oxidoreductase (EC 1.1.1.27), encoded by BACAU_0272.
- S-methyl-5-thio-alpha-D-ribose 1-phosphate(2-) <=> S-methyl-5-thio-D-ribulose 1-phosphate(2-) in the intracellular. 5-Methylthio-5-deoxy-D-ribose-1-phosphate ketol-isomerase (EC 5.3.1.23), encoded by BACAU_1310.
- H2O + 5-(methylsulfanyl)-2,3-dioxopentyl phosphate(2-) <=> S-methyl-5-thio-D-ribulose 1-phosphate(2-) in the intracellular. S-methyl-5-thio-D-ribulose-1-phosphate hydro-lyase (EC 4.2.1.109), encoded by BACAU_1316.
- H(+) + S-methyl-5-thio-alpha-D-ribose 1-phosphate(2-) + ADP <=> ATP + 5-S-methyl-5-thio-alpha-D-ribofuranose in the intracellular. ATP:S5-methyl-5-thio-D-ribose 1-phosphotransferase (EC 2.7.1.100), encoded by BACAU_1311.
- adenine + 5-S-methyl-5-thio-alpha-D-ribofuranose <=> 5'-S-methyl-5'-thioadenosine + H2O in the intracellular. Methylthioadenosine methylthioribohydrolase (EC 3.2.2.16, 3.2.2.9), encoded by BACAU_2451.
- H(+) + spermidine(3+) + 5'-S-methyl-5'-thioadenosine <=> putrescine + S-adenosylmethioninaminium in the intracellular. S-adenosylmethioninamine:putrescine 3-aminopropyltransferase (EC 2.5.1.16), encoded by BACAU_3491.
- H(+) + S-adenosyl-L-methionine <=> CO(2) + S-adenosylmethioninaminium in the intracellular. S-adenosyl-L-methionine carboxy-lyase [(5-deoxy-5-adenosyl)(3-aminopropyl)methylsulfonium-forming] (EC 4.1.1.50), encoded by BACAU_2622.
- H(+) + 5'-S-methyl-5'-thioadenosine + spermine(4+) <=> spermidine(3+) + S-adenosylmethioninaminium in the intracellular. S-adenosylmethioninamine:spermidine 3-aminopropyltransferase (EC 2.5.1.16, 2.5.1.22), encoded by BACAU_3491.
- H2O + L-cystathionine dizwitterion <=> homocysteine zwitterion + NH4(+) + pyruvate in the intracellular. L-cystathionine L-homocysteine-lyase (deaminating; pyruvate-forming) (EC 4.4.1.8), encoded by BACAU_1155 or BACAU_2449 or BACAU_2881.
- homocysteine zwitterion + 5-methyltetrahydropteroyltri-L-glutamate(4-) <=> tetrahydropteroyltri-L-glutamate(4-) + L-methionine zwitterion in the intracellular. 5-Methyltetrahydropteroyltri-L-glutamate:L-homocysteine S-methyltransferase (EC 2.1.1.14), encoded by BACAU_1281 or BACAU_3634 or BACAU_0220 or BACAU_1062.
- 4-methylthio-2-oxobutanoate + L-glutamate <=> 2-oxoglutarate + L-methionine zwitterion in the intracellular. R07396 (EC 2.6.1.2, 2.6.1.42, 2.6.1.5, 2.6.1.57, 2.6.1.6, 2.6.1.73), encoded by BACAU_1313.
- 2-oxoglutarate + L-cysteate(1-) <=> 3-sulfonatopyruvate(2-) + L-glutamate in the intracellular. L-cysteate:2-oxoglutarate aminotransferase (EC 2.6.1.1), encoded by BACAU_0940 or BACAU_2060.
- 2-oxoglutarate + 3-sulfino-L-alanine <=> 3-sulfinyl-pyruvate + L-glutamate in the intracellular. 3-sulfino-L-alanine:2-oxoglutarate aminotransferase (EC 2.6.1.-, 2.6.1.1), encoded by BACAU_0940 or BACAU_2060.
- 2-oxoglutarate + L-cysteine zwitterion <=> 3-mercaptopyruvate + L-glutamate in the intracellular. L-Cysteine:2-oxoglutarate aminotransferase (EC 2.6.1.1, 2.6.1.3), encoded by BACAU_0940 or BACAU_2060.
- 2-oxoglutarate + L-cysteine zwitterion <=> 3-mercaptopyruvate + glutamate(1-) in the intracellular. L-cysteine:2-oxoglutarate aminotransferase (EC 2.6.1.1), encoded by BACAU_0940 or BACAU_2060.
- H2O + ATP + L-methionine zwitterion <=> diphosphate(3-) + S-adenosyl-L-methionine + phosphate in the intracellular. ATP:L-methionine S-adenosyltransferase (EC 2.5.1.6), encoded by BACAU_2769.
- H(+) + S-adenosyl-L-homocysteine + L-methionine zwitterion <=> homocysteine zwitterion + S-adenosyl-L-methionine in the intracellular. S-Adenosyl-L-methionine:L-homocysteine S-methyltransferase (EC 2.1.1.-, 2.1.1.10), encoded by BACAU_0220 or BACAU_1062 or BACAU_1281 or BACAU_3634.
- homocysteine zwitterion + (S)-4,5-dihydroxypentane-2,3-dione <=> S-(5-deoxy-D-ribos-5-yl)-L-homocysteine zwitterion in the intracellular. S-(5-deoxy-D-ribos-5-yl)-L-homocysteine homocysteine-lyase [(4S)-4,5-dihydroxypentan-2,3-dione-forming] (EC 4.4.1.21), encoded by BACAU_2780.
- adenine + S-(5-deoxy-D-ribos-5-yl)-L-homocysteine zwitterion <=> S-adenosyl-L-homocysteine + H2O in the intracellular. S-Adenosyl-L-homocysteine homocysteinylribohydrolase (EC 3.2.2.9), encoded by BACAU_2451.
- O-succinyl-L-homoserinate(1-) + hydrogen sulfide <=> homocysteine zwitterion + succinate(2-) in the intracellular. O4-succinyl-L-homoserine:hydrogen sulfide S-(3-amino-3-carboxypropyl)transferase (EC 2.5.1.-, 2.5.1.48, 4.2.99.9), encoded by BACAU_1154.
- H(+) + thioredoxin + trioxidosulfanidosulfate(1-) + O-acetyl-L-homoserine zwitterion <=> homocysteine zwitterion + thioredoxin disulfide + acetate + HSO(3)(-) in the intracellular. O-acetyl-L-homoserine acetate-lyase (L-homocysteine forming) (EC 2.5.1.49), encoded by BACAU_1154.
- acetate + L-cysteine zwitterion <=> O-acetyl-L-serine zwitterion + hydrogen sulfide in the intracellular. O3-acetyl-L-serine:hydrogen-sulfide 2-amino-2-carboxyethyltransferase (EC 2.5.1.47, 2.5.1.49, 2.5.1.65, 4.2.99.8), encoded by BACAU_0074 or BACAU_2450 or BACAU_2723.
- CoA + O-acetyl-L-serine zwitterion <=> acetyl-CoA(4-) + L-serine in the intracellular. acetyl-CoA:L-serine O-acetyltransferase (EC 2.3.1.30), encoded by BACAU_0093.
- 2-aminoacrylic acid + H2O <=> L-serine in the intracellular. L-Serine hydro-lyase (EC 4.3.1.17), encoded by BACAU_1539 or BACAU_1540.
- H2O + L-cysteine zwitterion <=> H(+) + NH4(+) + pyruvate + hydrogen sulfide in the intracellular. L-Cysteine hydrogen-sulfide-lyase (deaminating; pyruvate-forming) (EC 4.1.99.1, 4.4.1.1, 4.4.1.8), encoded by BACAU_1155 or BACAU_2449 or BACAU_2881.
- O-acetyl-L-homoserine zwitterion + hydrogen sulfide <=> homocysteine zwitterion + acetate in the intracellular. O-acetyl-L-homoserine:hydrogen sulfide S-(3-amino-3-carboxypropyl)transferase (EC 2.5.1.49, 4.2.99.10, 4.2.99.8), encoded by BACAU_1154.
- H(+) + acetate + L-cystathionine dizwitterion <=> L-cysteine zwitterion + O-acetyl-L-homoserine zwitterion in the intracellular. O-Acetyl-L-homoserine succinate-lyase (adding cysteine) (EC 2.5.1.48, 2.5.1.49, 4.2.99.9), encoded by BACAU_1154.
- H(+) + succinate(2-) + L-cystathionine dizwitterion <=> L-cysteine zwitterion + O-succinyl-L-homoserinate(1-) in the intracellular. O-Succinyl-L-homoserine succinate-lyase (adding cysteine) (EC 2.5.1.48, 4.2.99.9), encoded by BACAU_1154.
- H(+) + H2O + O-succinyl-L-homoserinate(1-) <=> 2 H(+) + NH4(+) + 2-oxobutanoate + succinate(2-) in the intracellular. O-Succinyl-L-homoserine succinate-lyase (deaminating; 2-oxobutanoate-forming) (EC 2.5.1.48, 4.2.99.9), encoded by BACAU_1154.
- H2O + L-cystine zwitterion <=> NH4(+) + pyruvate + 3-disulfanyl-L-alanine zwitterion in the intracellular. L-Cystine L-Cysteine-lyase (deaminating) (EC 4.4.1.1, 4.4.1.8), encoded by BACAU_1155 or BACAU_2449 or BACAU_2881.
- H2O + dioxygen + L-methionine zwitterion <=> NH4(+) + hydrogen peroxide + 4-methylthio-2-oxobutanoate in the intracellular. L-Methionine:oxygen oxidoreductase (deaminating) (EC 1.4.3.2), encoded by BACAU_1313.
- H(+) + 4-methylthio-2-oxobutanoate + formate <=> dioxygen + 1,2-dihydroxy-3-keto-5-methylthiopentene in the intracellular. 1,2-dihydroxy-5-(methylthio)pent-1-en-3-one:oxygen oxidoreductase (formate-forming) (EC 1.13.11.54), encoded by BACAU_1317.
- H2O + 5-(methylsulfanyl)-2,3-dioxopentyl phosphate(2-) <=> H(+) + 1,2-dihydroxy-3-keto-5-methylthiopentene + phosphate in the intracellular. 2-hydroxy-5-(methylthio)-3-oxopent-1-enyl phosphate phosphohydrolase (EC 3.1.3.77, 3.1.3.87), encoded by BACAU_1315.
- H(+) + dioxygen + 1,2-dihydroxy-3-keto-5-methylthiopentene <=> H(+) + 3-(methylthio)propionate + carbon monoxide(1+) + formate in the intracellular. 1,2-dihydroxy-5-(methylthio)pent-1-en-3-one:oxygen oxidoreductase (formate- and CO-forming) (EC 1.13.11.53), encoded by BACAU_1317.
- L-methionine zwitterion + (6S)-5,6,7,8-tetrahydrofolate <=> homocysteine zwitterion + 5-methyltetrahydrofolate(2-) in the intracellular. 5-Methyltetrahydrofolate:L-homocysteine S-methyltransferase (EC 2.1.1.13, 2.1.1.14), encoded by BACAU_0220 or BACAU_1062 or BACAU_1281 or BACAU_3634.
- homocysteine zwitterion + betaine <=> N,N-dimethylglycine zwitterion + L-methionine zwitterion in the intracellular. Trimethylaminoacetate:L-homosysteine S-methyltransferase (EC 2.1.1.5), encoded by BACAU_0220 or BACAU_1062 or BACAU_1281 or BACAU_3634.
- 5-(methylsulfanyl)-2,3-dioxopentyl phosphate(2-) <=> 5-(methylsulfanyl)-2,3-dioxopentyl phosphate(2-) in the intracellular. 2,3-diketo-5-methylthiopentyl-1-phosphate keto---enol-isomerase (EC 3.1.3.77, 5.3.2.-, 5.3.2.5), encoded by BACAU_1314.

Genes: BACAU_0340, BACAU_1631, BACAU_2570, BACAU_1630, BACAU_2966, BACAU_1313, BACAU_1315, BACAU_1317, BACAU_1314, BACAU_1316, BACAU_1310, BACAU_1311, BACAU_2451, BACAU_3491, BACAU_2622, BACAU_1155, BACAU_2449, BACAU_2881, BACAU_1281, BACAU_3634, BACAU_0220, BACAU_1062, BACAU_2769, BACAU_2780, BACAU_1154, BACAU_0074, BACAU_2450, BACAU_2723, BACAU_0093, BACAU_1539, BACAU_1540, BACAU_0940, BACAU_2060, BACAU_0272, BACAU_2011

Subsystem: Cysteine and methionine metabolism